One subsystem of v4.1.2 (Halion1/dFBA-Y.lipo), a genome-scale metabolic model of Yarrowia lipolytica: 8 reactions and 4 genes.

- H2O + 4-(phosphonooxy)-L-threonine -> phosphate + 4-hydroxy-L-threonine in the cytoplasm. 4-hydroxy-L-threonine synthase (EC 4.2.3.1), encoded by YALI0F23221g. PMID 8082795. KEGG R05086. Reaction included due to bidirectional BLAST with S. cerevisiae gene, added by getModelFromHomology
- 3-phospho-hydroxypyruvate + L-glutamate -> 2-oxoglutarate + 3-phospho-serine in the cytoplasm. phosphoserine transaminase (EC 2.6.1.52), encoded by YALI0F06468g. PMID 8017107. KEGG R04173. Reaction included due to orthology and bidirectional BLAST with S. cerevisiae gene, added by getModelFromHomology
- H2O + oxygen + pyridoxamine 5'-phosphate -> ammonium + hydrogen peroxide + pyridoxal 5'-phosphate in the cytoplasm. pyridoxamine 5'-phosphate oxidase (EC 1.4.3.5), encoded by YALI0D14322g. Reaction included due to orthology and bidirectional BLAST with S. cerevisiae gene, added by getModelFromHomology
- oxygen + pyridoxine 5'-phosphate <-> hydrogen peroxide + pyridoxal 5'-phosphate in the cytoplasm. pyridoxine 5'-phosphate oxidase (EC 1.4.3.5), encoded by YALI0D14322g. KEGG R00278. Reaction included due to orthology and bidirectional BLAST with S. cerevisiae gene, added by getModelFromHomology
- oxygen + pyridoxine -> hydrogen peroxide + pyridoxal in the cytoplasm. pyridoxine oxidase (EC 1.4.3.5), encoded by YALI0D14322g. KEGG R01711. Reaction included due to orthology and bidirectional BLAST with S. cerevisiae gene, added by getModelFromHomology
- ammonium + 2 H2O + 0.5 oxygen + pyridoxal -> 2 hydrogen peroxide + pyridoxamine in the cytoplasm. pyridoxal oxidase (EC 1.4.3.5), encoded by YALI0D14322g. Reaction included due to orthology and bidirectional BLAST with S. cerevisiae gene, added by getModelFromHomology
- H2O + O-phospho-L-homoserine -> L-threonine + phosphate in the cytoplasm. threonine synthase (EC 4.2.3.1), encoded by YALI0F23221g. PMID 8082795. KEGG R01466. Reaction included due to bidirectional BLAST with S. cerevisiae gene, added by getModelFromHomology
- ATP + pyridoxine -> ADP + H+ + pyridoxine 5'-phosphate in the cytoplasm. pyridoxine kinase (EC 2.7.1.35), encoded by YALI0A08668g. Reaction included due to orthology and bidirectional BLAST with S. cerevisiae gene, added by getModelFromHomology

Subsystem: Vitamin B6 metabolism